Pyruvate metabolism in Lactobacillus crispatus 2029
Subsystem of Lactobacillus crispatus 2029 (Tjmoutinho/Lactobacillus), a genome-scale metabolic model of Lactobacillus crispatus 2029. It holds 8 reactions and 10 genes.
The model file names no subsystems; reactions are grouped by the subsystem or pathway that their identifiers have in BiGG, VMH, KEGG or MetaCyc, so a group may be only a fragment of its pathway.

1. (R)-Lactate:ferricytochrome-c 2-oxidoreductase (rxn00146_c), EC 1.1.2.4
   2 Cytochrome c3+ + D-Lactate <=> Pyruvate + 2 H+ + 2 Cytochrome c2+  (cytosol)
   Genes: 1381118_._3_._peg_._1435

2. Pyruvate:oxygen 2-oxidoreductase (phosphorylating) (rxn00152_c), EC 1.2.3.3
   O2 + Phosphate + Pyruvate + H+ => CO2 + H2O2 + Acetylphosphate  (cytosol)
   Genes: 1381118_._3_._peg_._1189 or 1381118_._3_._peg_._968

3. ATP:pyruvate,water phosphotransferase (rxn00147_c), EC 2.7.9.2
   H2O + ATP + Pyruvate => Phosphate + AMP + Phosphoenolpyruvate + 3 H+  (cytosol)
   Genes: 1381118_._3_._peg_._1345

4. phosphate:oxaloacetate carboxy-lyase (adding phosphate;phosphoenolpyruvate-forming) (rxn00251_c), EC 4.1.1.31
   Phosphate + Oxaloacetate + H+ <=> H2O + CO2 + Phosphoenolpyruvate  (cytosol)
   Genes: 1381118_._3_._peg_._1539

5. (R)-Lactate:NAD+ oxidoreductase (rxn00500_c), EC 1.1.1.28
   NAD + D-Lactate <=> NADH + Pyruvate + H+  (cytosol)
   Genes: 1381118_._3_._peg_._1435 or 1381118_._3_._peg_._1435

6. (S)-Lactate:ferricytochrome-c 2-oxidoreductase (rxn00145_c), EC 1.1.2.3
   2 Cytochrome c3+ + L-Lactate <=> Pyruvate + 2 H+ + 2 Cytochrome c2+  (cytosol)
   Genes: 1381118_._3_._peg_._1411 or 1381118_._3_._peg_._1490 or 1381118_._3_._peg_._507

7. oxaloacetate carboxy-lyase (pyruvate-forming) (rxn00162_c), EC 1.1.1.38, 1.1.1.40, 4.1.1.112
   Oxaloacetate + H+ => CO2 + Pyruvate  (cytosol)
   Genes: 1381118_._3_._peg_._2434 or 1381118_._3_._peg_._2435

8. 2-Oxopropanal:NADP+ oxidoreductase (rxn00150_c), EC 1.2.1.49
   H2O + NADP + 2-Oxopropanal => NADPH + Pyruvate + 2 H+  (cytosol)

Genes: 1381118_._3_._peg_._1189, 1381118_._3_._peg_._968, 1381118_._3_._peg_._1435, 1381118_._3_._peg_._1345, 1381118_._3_._peg_._1539, 1381118_._3_._peg_._2434, 1381118_._3_._peg_._2435, 1381118_._3_._peg_._1411, 1381118_._3_._peg_._1490, 1381118_._3_._peg_._507